A KEGG organism pathway
Organism: Bacillus subtilis PY79 (Prokaryotes > Bacteria > Bacilli > Bacillus)
Projected from a reference pathway through KEGG orthologs, so not all of it need apply to this organism.

Reaction sequence 1 (genes listed for only part of it)
(1) D-Glucose 1-phosphate => dTDP-glucose. dTTP + D-Glucose 1-phosphate <=> Diphosphate + dTDP-glucose (R02328, EC 2.7.7.24). Catalysed by glucose-1-phosphate thymidylyltransferase: U712_19075.
(2) dTDP-glucose => dTDP-4-oxo-6-deoxy-D-glucose. dTDP-glucose <=> dTDP-4-oxo-6-deoxy-D-glucose + H2O (R06513, EC 4.2.1.46). Catalysed by dTDP-glucose 4,6-dehydratase: U712_19070.
(3) dTDP-4-oxo-6-deoxy-D-glucose => dTDP-4-dehydro-beta-L-rhamnose. Reaction R06514. No gene is listed for this step.
(4) dTDP-4-dehydro-beta-L-rhamnose => dTDP-L-rhamnose. Reaction R02777. No gene is listed for this step.

Further reactions
- D-Glucose 1-phosphate <=> D-Glucose 6-phosphate (R08639, EC 5.4.2.2). Catalysed by phosphoglucomutase: U712_04740.
- 1D-myo-Inositol 3-phosphate => myo-Inositol. 1D-myo-Inositol 3-phosphate + H2O <=> myo-Inositol + Orthophosphate (R01187, EC 3.1.3.25). Catalysed by myo-inositol-1(or 4)-monophosphatase: U712_07720.
- myo-Inositol => 2,4,6/3,5-Pentahydroxycyclohexanone. myo-Inositol + NAD+ <=> 2,4,6/3,5-Pentahydroxycyclohexanone + NADH + H+ (R01183, EC 1.1.1.18). Catalysed by myo-inositol 2-dehydrogenase / D-chiro-inositol 1-dehydrogenase: U712_13675, U712_20080.
- D-Glucose => D-Glucose 6-phosphate. ATP + D-Glucose <=> ADP + D-Glucose 6-phosphate (R00299, EC 2.7.1.2). Catalysed by glucokinase: U712_12140.

Compounds on the reference map, across all species
D-Glucose; D-Glucose 6-phosphate; D-Glucose 1-phosphate; myo-Inositol; Streptomycin; dTDP-4-dehydro-beta-L-rhamnose; 2,4,6/3,5-Pentahydroxycyclohexanone; dTDP-glucose; Streptidine 6-phosphate; Streptomycin 6-phosphate; 1-Amino-1-deoxy-scyllo-inositol; Dihydrostreptomycin 6-phosphate; 1-Amino-1-deoxy-scyllo-inositol 4-phosphate; 1-Guanidino-1-deoxy-scyllo-inositol 4-phosphate; 1D-1-Guanidino-3-amino-1,3-dideoxy-scyllo-inositol; dTDP-L-rhamnose; dTDP-L-dihydrostreptose; 1D-myo-Inositol 3-phosphate; 1-Guanidino-1-deoxy-scyllo-inositol; 1D-1-Guanidino-1-deoxy-3-dehydro-scyllo-inositol; O-(1->4)-alpha-L-Dihydrostreptosyl-streptidine 6-phosphate; NDP-N-methyl-L-glucosamine; N1-Amidinostreptamine 6-phosphate; dTDP-4-oxo-6-deoxy-D-glucose

Name of this pathway: Streptomycin biosynthesis - Bacillus subtilis PY79
KEGG pathway bsp00521
Class: Metabolism > Biosynthesis of other secondary metabolites

Streptomycin is an aminocyclitol-aminoglycoside antibiotic produced by Streptomyces griseus. Streptomycin consists of aminocyclitol (streptidine), 6-deoxyhexose (streptose), and N-methyl-L-glucosamine moieties, which are formed by independent biosynthetic pathways. All of the moieties are derived from D-glucose. The streptidine moiety is synthesized via myo-inositol, which is then oxidized at C-1 and transaminated to give scyllo-inosamine. After phosphorylation, the compound is transamidinated by arginine. The same procedure is repeated at the C-3 position. The streptose moiety is made from D-glucose via a dTDP-glucose pathway. The exact biosynthetic route for the N-methyl-L-glucosamine moiety is unknown, though the biosynthetic gene cluster have been proposed.

Related pathways
- Polyketide sugar unit biosynthesis
